# De Novo Triacylglycerol Biosynthesis TG(20:3(5Z,8Z,11Z)/18:1(11Z)/22:1(13Z)) (PW173689)

Organism: Rattus norvegicus
Category: Metabolic
Propagated by homology from PW024005

## Summary
A triglyceride (TG, triacylglycerol, TAG, or triacylglyceride) is an ester derived from glycerol and three fatty acids. Triglycerides are the main constituents of body fat in humans and other animals, as well as vegetable fat. They are also present in the blood to enable the bidirectional transference of adipose fat and blood glucose from the liver, and are a major component of human skin oils. (Wikipedia) De novo biosynthesis of triglycerides is also known as the phosphatidic acid pathway, and it is mainly associated with the liver and adipose tissue. All membrane-localized enzymes are coloured dark green in the image. First, dihydroxyacetone phosphate (or glycerone phosphate) from glycolysis is used by the cytosolic enzyme glycerol-3-phosphate dehydrogenase [NAD(+)] to synthesize sn-glycerol 3-phosphate. Second, the mitochondrial outer membrane enzyme glycerol-3-phosphate acyltransferase esterifies an acyl-group to the sn-1 position of sn-glycerol 3-phosphate to form 1-acyl-sn-glycerol 3-phosphate (lysophosphatidic acid or LPA). The next three steps are localized to the endoplasmic reticulum membrane. The enzyme 1-acyl-sn-glycerol-3-phosphate acyltransferase converts LPA into phosphatidic acid (1,2-diacyl-sn-glycerol 3-phosphate) by esterifying an acyl-group to the sn-2 position of the glycerol backbone. Next, magnesium-dependent phosphatidate phosphatase catalyzes the conversion of phosphatidic acid into diacylglycerol. Last, the enzyme diacylglycerol O-acyltransferase synthesizes triacylglycerol from diacylglycerol and a fatty acyl-CoA.

## Proteins
Glycerol-3-phosphate dehydrogenase [NAD(+)], cytoplasmic (Gpd1, Q5I0F4)

## Metabolites
cis-Vaccenoyl-CoA; Coenzyme A; DG(20:3(5Z,8Z,11Z)/18:1(11Z)/0:0); Dihydroxyacetone phosphate; Erucoyl-CoA; Glycerol 3-phosphate; Hydrogen Ion; LysoPA(20:3(5Z,8Z,11Z)/0:0); Meadoyl-CoA; NAD; NADH; PA(20:3(5Z,8Z,11Z)/18:1(11Z)); Phosphate; TG(20:3(5Z,8Z,11Z)/18:1(11Z)/22:1(13Z)); Water

## Reactions among these elements
1. Dihydroxyacetone phosphate + NADH => Glycerol 3-phosphate + NAD; enzyme: Glycerol-3-phosphate dehydrogenase [NAD(+)], cytoplasmic
2. Meadoyl-CoA + Glycerol 3-phosphate => Coenzyme A + LysoPA(20:3(5Z,8Z,11Z)/0:0); enzyme: Glycerol-3-phosphate acyltransferase (Gpat2)
3. LysoPA(20:3(5Z,8Z,11Z)/0:0) + cis-Vaccenoyl-CoA => Coenzyme A + PA(20:3(5Z,8Z,11Z)/18:1(11Z)); enzyme: 1-Acyl-sn-glycerol-3-phosphate acyltransferase
4. PA(20:3(5Z,8Z,11Z)/18:1(11Z)) + Water => DG(20:3(5Z,8Z,11Z)/18:1(11Z)/0:0) + Phosphate; enzyme: Phosphatidate phosphatase
5. DG(20:3(5Z,8Z,11Z)/18:1(11Z)/0:0) + Erucoyl-CoA => TG(20:3(5Z,8Z,11Z)/18:1(11Z)/22:1(13Z)) + Coenzyme A; enzyme: Diacylglycerol O-acyltransferase